PWY-8427 in an organism or community that the file does not name
Subsystem of GCA_000018045.1 (dienerlab/2026_strain_course), a genome-scale metabolic model of an organism or community that the file does not name. It holds 44 reactions and 6 genes.

- (R)-3-Hydroxybutanoyl-[acyl-carrier protein] -> H2O + But-2-enoyl-[acyl-carrier protein] in the cytosol. (3R)-3-Hydroxybutanoyl-[acyl-carrier-protein] hydro-lyase (EC 4.2.1.59), encoded by CP000822_1_1751 or CP000822_1_2647.
- (R)-3-Hydroxyacyl-[acyl-carrier protein] <-> H2O + But-2-enoyl-[acyl-carrier protein] in the cytosol. 3-hydroxyacyl-[acyl-carrier-protein] dehydratase (n-C4:0) (EC 4.2.1.59), encoded by CP000822_1_1751 or CP000822_1_2647.
- D-3-Hydroxyhexanoyl-[acp] <-> H2O + (2E)-Hexenoyl-[acp] in the cytosol. (3R)-3-Hydroxybutanoyl-[acyl-carrier-protein] hydro-lyase (EC 4.2.1.59), encoded by CP000822_1_1751 or CP000822_1_2647 or CP000822_1_2785 or CP000822_1_983.
- R-3-hydroxypalmitoyl-acyl-carrierprotein- <-> H2O + (2E)-Hexadecenoyl-[acp] in the cytosol. (3R)-3-Hydroxypalmitoyl-[acyl-carrier-protein] hydro-lyase (EC 4.2.1.59), encoded by CP000822_1_1751 or CP000822_1_2647 or CP000822_1_2785 or CP000822_1_983.
- (R)-3-Hydroxyoctanoyl-[acyl-carrier protein] -> H2O + (2E)-Octenoyl-[acp] in the cytosol. (3R)-3-Hydroxybutanoyl-[acyl-carrier-protein] hydro-lyase (EC 4.2.1.59), encoded by CP000822_1_1751 or CP000822_1_2647 or CP000822_1_2785 or CP000822_1_983.
- HMA <-> H2O + (2E)-Tetradecenoyl-[acp] in the cytosol. (3R)-3-Hydroxypalmitoyl-[acyl-carrier-protein] hydro-lyase (EC 4.2.1.59), encoded by CP000822_1_1751 or CP000822_1_2647 or CP000822_1_2785 or CP000822_1_983.
- NADP + R-3-hydroxypalmitoyl-acyl-carrierprotein- <-> H+ + NADPH + 3-oxohexadecanoyl-acp in the cytosol. (3R)-3-Hydroxypalmitoyl-[acyl-carrier-protein]:NADP+ oxidoreductase (EC 1.1.1.100), encoded by CP000822_1_1630 or CP000822_1_2785 or CP000822_1_4088 or CP000822_1_983.
- NADP + D-3-Hydroxyhexanoyl-[acp] <-> H+ + NADPH + 3-Oxohexanoyl-[acp] in the cytosol. (3R)-3-Hydroxyhexanoyl-[acyl-carrier-protein]:NADP+ oxidoreductase (EC 1.1.1.100), encoded by CP000822_1_1630 or CP000822_1_2785 or CP000822_1_4088 or CP000822_1_983.
- H+ + NADPH + 3-oxodecanoyl-acp -> NADP + (R)-3-Hydroxydecanoyl-[acyl-carrier protein] in the cytosol. (3R)-3-Hydroxydecanoyl-[acyl-carrier-protein]:NADP+ oxidoreductase (EC 1.1.1.100), encoded by CP000822_1_1630 or CP000822_1_2785 or CP000822_1_4088 or CP000822_1_983.
- (R)-3-Hydroxydecanoyl-[acyl-carrier protein] <-> H2O + (2E)-Decenoyl-[acp] in the cytosol. (3R)-3-Hydroxybutanoyl-[acyl-carrier-protein] hydro-lyase (EC 4.2.1.59), encoded by CP000822_1_1751 or CP000822_1_2647 or CP000822_1_2785 or CP000822_1_983.
- NADP + (R)-3-Hydroxybutanoyl-[acyl-carrier protein] <-> H+ + NADPH + Acetoacetyl-ACP in the cytosol. (3R)-3-Hydroxybutanoyl-[acyl-carrier protein]:NADP+ oxidoreductase (EC 1.1.1.100), encoded by CP000822_1_1630 or CP000822_1_2785 or CP000822_1_4088 or CP000822_1_983.
- NADP + D-3-Hydroxydodecanoyl-[acp] <-> H+ + NADPH + 3-oxododecanoyl-acp in the cytosol. (3R)-3-Hydroxydodecanoyl-[acyl-carrier-protein]:NADP+ oxidoreductase (EC 1.1.1.100), encoded by CP000822_1_1630 or CP000822_1_2785 or CP000822_1_4088 or CP000822_1_983.
- NADP + (R)-3-Hydroxyoctanoyl-[acyl-carrier protein] <-> H+ + NADPH + 3-oxooctanoyl-acp in the cytosol. (3R)-3-Hydroxyoctanoyl-[acyl-carrier-protein]:NADP+ oxidoreductase (EC 1.1.1.100), encoded by CP000822_1_1630 or CP000822_1_2785 or CP000822_1_4088 or CP000822_1_983.
- NADP + HMA <-> H+ + NADPH + 3-oxotetradecanoyl-acp in the cytosol. (3R)-3-Hydroxytetradecanoyl-[acyl-carrier-protein]:NADP+ oxidoreductase (EC 1.1.1.100), encoded by CP000822_1_1630 or CP000822_1_2785 or CP000822_1_4088 or CP000822_1_983.
- H+ + NADPH + 4-methyl-3-oxo-hexanoyl-ACP <-> NADP + 4-methyl-3-hydroxy-hexanoyl-ACP in the cytosol. 4-methyl-3-oxo-hexanoyl-ACP:NADP+ oxidoreductase (EC 1.1.1.100), encoded by CP000822_1_1630 or CP000822_1_4088.
- H+ + NADPH + 6-methyl-3-oxo-octanoyl-ACP <-> NADP + 6-methyl-3-hydroxy-octanoyl-ACP in the cytosol. 6-methyl-3-oxo-octanoyl-ACP:NADP+ oxidoreductase (EC 1.1.1.100), encoded by CP000822_1_1630 or CP000822_1_4088.
- H+ + NADPH + 8-methyl-3-oxo-decanoyl-ACP <-> NADP + 8-methyl-3-hydroxy-decanoyl-ACP in the cytosol. 8-methyl-3-oxo-decanoyl-ACP:NADP+ oxidoreductase (EC 1.1.1.100), encoded by CP000822_1_1630 or CP000822_1_4088.
- H+ + NADPH + 10-methyl-3-oxo-dodecanoyl-ACP <-> NADP + 10-methyl-3-hydroxy-dodecanoyl-ACP in the cytosol. 10-methyl-3-oxo-dodecanoyl-ACP:NADP+ oxidoreductase (EC 1.1.1.100), encoded by CP000822_1_1630 or CP000822_1_4088.
- H+ + NADPH + 12-methyl-3-oxo-tetra-decanoyl-ACP <-> NADP + 12-methyl-3-hydroxy-tetra-decanoyl-ACP in the cytosol. 12-methyl-3-oxo-tetra-decanoyl-ACP:NADP+ oxidoreductase (EC 1.1.1.100), encoded by CP000822_1_1630 or CP000822_1_4088.
- H+ + NADPH + 14-methyl-3-oxo-hexa-decanoyl-ACP <-> NADP + 14-methyl-3-hydroxy-hexa-decanoyl-ACP in the cytosol. 14-methyl-3-oxo-hexa-decanoyl-ACP:NADP+ oxidoreductase (EC 1.1.1.100), encoded by CP000822_1_1630 or CP000822_1_4088.
- H+ + NADPH + 5-methyl-3-oxo-hexanoyl-ACP <-> NADP + 5-methyl-3-hydroxy-hexanoyl-ACP in the cytosol. 5-methyl-3-oxo-hexanoyl-ACP:NADP+ oxidoreductase (EC 1.1.1.100), encoded by CP000822_1_1630 or CP000822_1_4088.
- H+ + NADPH + 7-methyl-3-oxo-octanoyl-ACP <-> NADP + 7-methyl-3-hydroxy-octanoyl-ACP in the cytosol. 7-methyl-3-oxo-octanoyl-ACP:NADP+ oxidoreductase (EC 1.1.1.100), encoded by CP000822_1_1630 or CP000822_1_4088.
- H+ + NADPH + 9-methyl-3-oxo-decanoyl-ACP <-> NADP + 9-methyl-3-hydroxy-decanoyl-ACP in the cytosol. 9-methyl-3-oxo-decanoyl-ACP:NADP+ oxidoreductase (EC 1.1.1.100), encoded by CP000822_1_1630 or CP000822_1_4088.
- H+ + NADPH + 11-methyl-3-oxo-dodecanoyl-ACP <-> NADP + 11-methyl-3-hydroxy-dodecanoyl-ACP in the cytosol. 11-methyl-3-oxo-dodecanoyl-ACP:NADP+ oxidoreductase (EC 1.1.1.100), encoded by CP000822_1_1630 or CP000822_1_4088.
- H+ + NADPH + 13-methyl-3-oxo-tetra-decanoyl-ACP <-> NADP + 13-methyl-3-hydroxy-tetra-decanoyl-ACP in the cytosol. 13-methyl-3-oxo-tetra-decanoyl-ACP:NADP+ oxidoreductase (EC 1.1.1.100), encoded by CP000822_1_1630 or CP000822_1_4088.
- H+ + NADPH + 15-methyl-3-oxo-hexa-decanoyl-ACP <-> NADP + 15-methyl-3-hydroxy-hexa-decanoyl-ACP in the cytosol. 15-methyl-3-oxo-hexa-decanoyl-ACP:NADP+ oxidoreductase (EC 1.1.1.100), encoded by CP000822_1_1630 or CP000822_1_4088.
- H+ + NADPH + 4-methyl-3-oxo-pentanoyl-ACP <-> NADP + 4-methyl-3-hydroxy-pentanoyl-ACP in the cytosol. 4-methyl-3-oxo-pentanoyl-ACP:NADP+ oxidoreductase (EC 1.1.1.100), encoded by CP000822_1_1630 or CP000822_1_4088.
- H+ + NADPH + 6-methyl-3-oxo-heptanoyl-ACP <-> NADP + 6-methyl-3-hydroxy-heptanoyl-ACP in the cytosol. 6-methyl-3-oxo-heptanoyl-ACP:NADP+ oxidoreductase (EC 1.1.1.100), encoded by CP000822_1_1630 or CP000822_1_4088.
- H+ + NADPH + 8-methyl-3-oxo-nonanoyl-ACP <-> NADP + 8-methyl-3-hydroxy-nonanoyl-ACP in the cytosol. 8-methyl-3-oxo-nonanoyl-ACP:NADP+ oxidoreductase (EC 1.1.1.100), encoded by CP000822_1_1630 or CP000822_1_4088.
- H+ + NADPH + 10-methyl-3-oxo-undecanoyl-ACP <-> NADP + 10-methyl-3-hydroxy-undecanoyl-ACP in the cytosol. 10-methyl-3-oxo-undecanoyl-ACP:NADP+ oxidoreductase (EC 1.1.1.100), encoded by CP000822_1_1630 or CP000822_1_4088.
- H+ + NADPH + 12-methyl-3-oxo-tridecanoyl-ACP <-> NADP + 12-methyl-3-hydroxy-tridecanoyl-ACP in the cytosol. 12-methyl-3-oxo-tridecanoyl-ACP:NADP+ oxidoreductase (EC 1.1.1.100), encoded by CP000822_1_1630 or CP000822_1_4088.
- H+ + NADPH + 14-methyl-3-oxo-pentadecanoyl-ACP <-> NADP + 14-methyl-3-hydroxy-pentadecanoyl-ACP in the cytosol. 14-methyl-3-oxo-pentadecanoyl-ACP:NADP+ oxidoreductase (EC 1.1.1.100), encoded by CP000822_1_1630 or CP000822_1_4088.
- H+ + NADPH + 3-Oxooctodecanoyl-ACP <-> NADP + 3-Hydroxyoctodecanoyl-ACP in the cytosol. 3-Hydroxyoctodecanoyl-ACP:NADP+ oxidoreductase (EC 1.1.1.100), encoded by CP000822_1_1630 or CP000822_1_4088.
- R-3-hydroxypalmitoyl-acyl-carrierprotein- <-> H2O + 2-Hexadecenoyl-[acyl-carrier protein] in the cytosol. (3R)-3-Hydroxypalmitoyl-[acyl-carrier protein] hydro-lyase (EC 4.2.1.59), encoded by CP000822_1_1751 or CP000822_1_2647.
- H+ + NADPH + 3-oxo-cis-dodec-5-enoyl-[acyl-carrier protein] <-> NADP + (R)-3-hydroxy-cis-dodec-5-enoyl-[acyl-carrier protein] in the cytosol. 3-oxoacyl-[acyl-carrier-protein] reductase (n-C12:1) (EC 1.1.1.100), encoded by CP000822_1_1630 or CP000822_1_4088.
- (R)-3-hydroxy-cis-dodec-5-enoyl-[acyl-carrier protein] -> H2O + trans-3-cis-5-dodecenoyl-[acyl-carrier protein] in the cytosol. 3-hydroxyacyl-[acyl-carrier-protein] dehydratase (n-C12:1) (EC 4.2.1.59), encoded by CP000822_1_1751 or CP000822_1_2647.
- H+ + NADPH + 3-oxo-cis-myristol-7-eoyl-[acyl-carrier protein] <-> NADP + (R)-3-hydroxy-cis-myristol-7-eoyl-[acyl-carrier protein] in the cytosol. 3-oxoacyl-[acyl-carrier-protein] reductase (n-C14:1) (EC 1.1.1.100), encoded by CP000822_1_1630 or CP000822_1_4088.
- (R)-3-hydroxy-cis-myristol-7-eoyl-[acyl-carrier protein] -> H2O + trans-3-cis-7-myristoleoyl-[acyl-carrier protein] in the cytosol. 3-hydroxyacyl-[acyl-carrier-protein] dehydratase (n-C14:1) (EC 4.2.1.59), encoded by CP000822_1_1751 or CP000822_1_2647.
- H+ + NADPH + 3-oxo-cis-palm-9-eoyl-[acyl-carrier protein] <-> NADP + (R)-3-hydroxy-cis-palm-9-eoyl-[acyl-carrier protein] in the cytosol. 3-oxoacyl-[acyl-carrier-protein] reductase (n-C16:1) (EC 1.1.1.100), encoded by CP000822_1_1630 or CP000822_1_4088.
- (R)-3-hydroxy-cis-palm-9-eoyl-[acyl-carrier protein] -> H2O + trans-3-cis-9-palmitoleoyl-[acyl-carrier protein] in the cytosol. 3-hydroxyacyl-[acyl-carrier-protein] dehydratase (n-C16:1) (EC 4.2.1.59), encoded by CP000822_1_1751 or CP000822_1_2647.
- H+ + NADPH + 3-Oxooctadecanoyl-[acyl-carrier protein] <-> NADP + R-3-Hydroxyoctadecanoyl-acyl-carrierprotein- in the cytosol. 3-oxoacyl-[acyl-carrier-protein] reductase (n-C18:0) (EC 1.1.1.100), encoded by CP000822_1_1630 or CP000822_1_4088.
- R-3-Hydroxyoctadecanoyl-acyl-carrierprotein- -> H2O + trans-octadec-2-enoyl-[acyl-carrier protein] in the cytosol. 3-hydroxyacyl-[acyl-carrier-protein] dehydratase (n-C18:0) (EC 4.2.1.59), encoded by CP000822_1_1751 or CP000822_1_2647.
- H+ + NADPH + 3-oxo-cis-vacc-11-enoyl-[acyl-carrier protein] <-> NADP + (R)-3-hydroxy-cis-vacc-11-enoyl-[acyl-carrier protein] in the cytosol. 3-oxoacyl-[acyl-carrier-protein] reductase (n-C18:1) (EC 1.1.1.100), encoded by CP000822_1_1630 or CP000822_1_4088.
- (R)-3-hydroxy-cis-vacc-11-enoyl-[acyl-carrier protein] -> H2O + trans-3-cis-11-vacceoyl-[acyl-carrier protein] in the cytosol. 3-hydroxyacyl-[acyl-carrier-protein] dehydratase (n-C18:1) (EC 4.2.1.59), encoded by CP000822_1_1751 or CP000822_1_2647.

Genes: CP000822_1_1751, CP000822_1_2647, CP000822_1_2785, CP000822_1_983, CP000822_1_1630, CP000822_1_4088